L-cysteine biosynthesis III (from L-homocysteine) in an organism or community that the file does not name
Subsystem of Negativibacillus_faecipullorum_corn_gapFilled_adapted (ParkinsonLab/Chicken_microbiome), a genome-scale metabolic model of an organism or community that the file does not name. It holds 6 reactions and 3 genes.

1. L-cystathionine cysteine-lyase (deaminating; 2-oxobutanoate-forming) (rxn00742_c0), EC 4.4.1.1, 4.2.1.15
   H2O + Cystathionine => NH3 + 2-Oxobutyrate + L-Cysteine  (cytosol)
   Genes: k141_620_1608_352

2. L-Cysteine hydrogen-sulfide-lyase (deaminating; pyruvate-forming) (rxn00566_c0), EC 4.4.1.13, 4.4.1.6, 4.4.1.8
   H2O + L-Cysteine => H+ + NH3 + Pyruvate + H2S  (cytosol)
   Genes: k141_620_1602_364

3. L-Cystine L-Cysteine-lyase (deaminating) (rxn01735_c0), EC 4.4.1.13, 4.4.1.6, 4.4.1.8
   H2O + L-Cystine <=> NH3 + Pyruvate + Thiocysteine  (cytosol)
   Genes: k141_620_1602_364

4. Selenomethionine methanethiol-lyase (deaminating) (rxn03263_c0), EC 4.4.1.11
   H2O + Selenomethionine <=> NH3 + 2-Oxobutyrate + Methaneselenol  (cytosol)
   Genes: k141_620_1596_346

5. Selenocystathionine Lysteine-lyase (deaminating) (rxn03374_c0), EC 4.4.1.1, 4.2.1.15
   H2O + Selenocystathionine <=> NH3 + 2-Oxobutyrate + Selenocysteine  (cytosol)
   Genes: k141_620_1608_352

6. 2-Aminobut-2-enoate aminohydrolase (spontaneous) (rxn14167_c0), EC 4.4.1.11
   H2O + 2-Aminobut-2-enoate => NH3 + 2-Oxobutyrate  (cytosol)
   Genes: k141_620_1596_346